One subsystem of AGORA2 Escherichia coli chi7122, a genome-scale metabolic model of Escherichia coli chi7122, version 2.01: 30 reactions and 51 genes.

reaction | equation | compartment | EC | gene rule | PMID
2-dehydro-3-deoxy-D-pentonate aldolase | 2-Dehydro-3-deoxy-L-pentonate <=> glycolaldehyde + Pyruvate | cytosol | - | WP_001198699.1 | -
2-Dehydro-3-deoxy-D-fuconate glycolaldehyde | 2-Dehydro-3-deoxy-D-fuconate <=> (R)-lactaldehyde + Pyruvate | cytosol | - | WP_001198699.1 | -
lacaldehyde reductase (R-propane-1,2-diol forming) | proton + (R)-lactaldehyde + Nicotinamide adenine dinucleotide - reduced <=> (R)-propane-1,2-diol + Nicotinamide adenine dinucleotide | cytosol | 1.1.1.77 | WP_000013588.1 or BN16_RS08010 | -
arabinose-5-phosphate isomerase | D-ribulose 5-phosphate(2-) <=> D-Arabinose 5-phosphate | cytosol | 5.3.1.13 | BN16_RS05945 or BN16_RS07810 | -
ATP:D-arabinose 5-phosphotransferase | D-Arabinose + ATP <=> ADP + D-Arabinose 5-phosphate + proton | cytosol | - | BN16_RS03610 | -
altronate hydrolase | D-Altronate => 2-Dehydro-3-deoxy-D-gluconate + Water | cytosol | 4.2.1.7 | BN16_RS06480 or WP_001199376.1 | -
2-dehydro-3-deoxygluconokinase | 2-Dehydro-3-deoxy-D-gluconate + ATP => 2-Dehydro-3-deoxy-D-gluconate 6-phosphate + ADP + proton | cytosol | 2.7.1.178, 2.7.1.45 | BN16_RS04415 | -
2-deoxy-D-gluconate 3-dehydrogenase | 2-Dehydro-3-deoxy-D-gluconate + Nicotinamide adenine dinucleotide <=> 2,5-Diketo-3-deoxy-D-gluconate + proton + Nicotinamide adenine dinucleotide - reduced | cytosol | - | WP_000603518.1 or BN16_RS07815 | -
L-arabinose isomerase | L-arabinose <=> L-Ribulose | cytosol | 5.3.1.4 | (BN16_RS21130 or WP_000151734.1) or (BN16_RS13710 or WP_001170675.1 or BN16_RS11735 or BN16_RS11785) | -
2-deoxy-D-gluconate 3-dehydrogenase | 2-Deoxy-D-gluconate + Nicotinamide adenine dinucleotide <=> 3-Dehydro-2-deoxy-D-gluconate + proton + Nicotinamide adenine dinucleotide - reduced | cytosol | - | WP_000603518.1 or BN16_RS07815 | -
D ribose aldose ketose isomerase | D-ribose <=> D-ribulose | cytosol | - | BN16_RS15260 | -
L-Galactono-1,4-lactone:oxygen 3-oxidoreductase | L-Galactono-1,4-lactone + O2 <=> L-ascorbate + Hydrogen peroxide + proton | cytosol | - | WP_000853959.1 | -
D-Gluconate:NAD+ 5-oxidoreductase | D-gluconate + Nicotinamide adenine dinucleotide <=> 5-Dehydro-D-gluconate + proton + Nicotinamide adenine dinucleotide - reduced | cytosol | - | WP_000998700.1 | -
D-Galactono-1,4-lactone hydroxyacylhydrolase | gamma-D-Galactonolactone + Water <=> D-Galactonate + proton | cytosol | - | WP_000635545.1 | -
ATP:D-galacturonate 1-phosphotransferase | ATP + D-Galacturonate <=> ADP + D-Galacturonate 1-phosphate | cytosol | - | WP_001295424.1 | -
glucuronate isomerase (D-glucuronate) | D-glucuronate <=> D-Fructuronate | cytosol | 5.3.1.12 | WP_000187441.1 or BN16_RS06475 | -
Mannonate oxidoreductase | D-Mannonate + Nicotinamide adenine dinucleotide <=> D-Fructuronate + proton + Nicotinamide adenine dinucleotide - reduced | cytosol | 1.1.1.57 | (BN16_RS14045 or WP_000848216.1 or BN16_RS00415 or WP_000527753.1) or WP_000208194.1 | -
glucuronate isomerase (D-galacturonate) | D-Galacturonate <=> D-Tagaturonate | cytosol | 5.3.1.12 | WP_000187441.1 or BN16_RS06475 | -
tagaturonate reductase | D-Altronate + Nicotinamide adenine dinucleotide <=> proton + Nicotinamide adenine dinucleotide - reduced + D-Tagaturonate | cytosol | 1.1.1.58 | WP_000854624.1 or BN16_RS14175 | -
3-keto-L-gulonate 6-phosphate decarboxylase | 3-keto-L-gulonate-6-phosphate + proton => Carbon dioxide + L-Xylulose 5-phosphate | cytosol | 4.1.1.85 | BN16_RS01150 | -
L-ribulose-5-phosphate 3-epimerase | L-Ribulose 5-phosphate <=> L-Xylulose 5-phosphate | cytosol | 5.1.3.22, 5.-.-.- | 475609.3.3566_38.peg or 475609.3.4433_37.peg or 475609.3.4572_38.peg | -
D-mannonate hydrolyase | D-Mannonate => 2-Dehydro-3-deoxy-D-gluconate + Water | cytosol | 4.2.1.8 | BN16_RS00420 or WP_000438591.1 | -
ATP:D-ribulose-5-phosphate 1-phosphotransferase | ATP + D-ribulose 5-phosphate(2-) <=> ADP + proton + D-Ribulose 1,5-bisphosphate | cytosol | 2.7.1.19 | WP_001274680.1 or BN16_RS00075 | -
L-ribulose-phosphate 4-epimerase | L-Ribulose 5-phosphate <=> D-xylulose 5-phosphate(2-) | cytosol | 5.1.3.4 | WP_001170828.1 or BN16_RS21135 or WP_000888642.1 | -
Rhamnulokinase | ATP + L-xylulose <=> ADP + proton + L-Xylulose 1-phosphate | cytosol | 2.7.1.5 | WP_000144072.1 or BN16_RS02635 | -
UDP-glucose 4,6-hydro-lyase (UDP-4-dehydro-6-deoxy-D-glucose-forming) | UDPglucose <=> Water + UDP-4-dehydro-6-deoxy-D-glucose | cytosol | - | BN16_RS00420 or WP_000438591.1 | -
UDPglucoseNAD+ oxidoreductase | Water + 2 Nicotinamide adenine dinucleotide + UDPglucose <=> 3 proton + 2 Nicotinamide adenine dinucleotide - reduced + UDP-D-glucuronate | cytosol | 1.1.1.22 | BN16_RS11835 or WP_000704869.1 | -
xylose isomerase | aldehydo-D-xylose <=> D-xylulose | cytosol | 5.3.1.5 | (BN16_RS04240 or WP_001149581.1) or (BN16_RS02045 or WP_000789985.1) | -
3-Dehydro-L-gulonate:NAD+ 2-oxidoreductase | 3-dehydro-L-gulonate + Nicotinamide adenine dinucleotide phosphate <=> (4R,5S)-4,5,6-trihydroxy-2,3-dioxohexanoate + proton + Nicotinamide adenine dinucleotide phosphate - reduced | cytosol | 1.1.1.130 | BN16_RS04190 or BN16_RS04190 | -
2,3 dioxo-L-gulonate reductase | (4R,5S)-4,5,6-trihydroxy-2,3-dioxohexanoate + proton + Nicotinamide adenine dinucleotide - reduced => 3-dehydro-L-gulonate + Nicotinamide adenine dinucleotide | cytosol | 1.1.1.- | BN16_RS04190 or BN16_RS04190 | -

Genes: WP_001198699.1, BN16_RS04190, BN16_RS05945, BN16_RS07810, BN16_RS06480, WP_001199376.1, BN16_RS03610, BN16_RS21130, WP_000151734.1, BN16_RS13710, WP_001170675.1, BN16_RS11735, BN16_RS11785, BN16_RS04415, WP_000603518.1, BN16_RS07815, BN16_RS15260, WP_000853959.1, WP_000998700.1, WP_000635545.1, WP_001295424.1, WP_000187441.1, BN16_RS06475, BN16_RS01150, WP_000013588.1, BN16_RS08010, BN16_RS14045, WP_000848216.1, BN16_RS00415, WP_000527753.1, WP_000208194.1, BN16_RS00420, WP_000438591.1, WP_001274680.1, BN16_RS00075, 475609.3.3566_38.peg, 475609.3.4433_37.peg, 475609.3.4572_38.peg, WP_001170828.1, BN16_RS21135, WP_000888642.1, WP_000144072.1, BN16_RS02635, WP_000854624.1, BN16_RS14175, BN16_RS11835, WP_000704869.1, BN16_RS04240, WP_001149581.1, BN16_RS02045, WP_000789985.1

Subsystem: Pentose and glucuronate interconversions